Carnobacterium_maltaromaticum_A39_bc83__testmultiplegenomes.RAST.fbamodel (TheMEMOLab/SalmonMicrobialGenomeAtlas_SMGA): Butanoate metabolism
Organism: Carnobacterium maltaromaticum
4 reactions and 5 genes.
The model file names no subsystems; reactions are grouped by the subsystem or pathway that their identifiers have in BiGG, VMH, KEGG or MetaCyc, so a group may be only a fragment of its pathway.

- Acetate + Butyryl-CoA => Acetyl-CoA + Butyrate in the cytosol_0. Butanoyl-CoA:acetate CoA-transferase (EC 2.8.3.8), encoded by Carnobacterium_maltaromaticum_A39_bc83__testmultiplegenomes.RAST.CDS.1001 or Carnobacterium_maltaromaticum_A39_bc83__testmultiplegenomes.RAST.CDS.1000.
- NADH + H+ + Butanal => NAD + n-Butanol in the cytosol_0. rxn02527 (EC 1.1.1.-), encoded by Carnobacterium_maltaromaticum_A39_bc83__testmultiplegenomes.RAST.CDS.1250.
- H+ + (2S)-2-hydroxy-2-methyl-3-oxobutanoate => CO2 + (-)-acetoin in the cytosol_0. S 2 Hydroxy 2 methyl 3 oxobutanoate carboxy lyase (EC 4.1.1.5), encoded by Carnobacterium_maltaromaticum_A39_bc83__testmultiplegenomes.RAST.CDS.1387.
- ATP + CoA + Acetoacetate => PPi + AMP + H+ + Acetoacetyl-CoA in the cytosol_0. Acetoacetate:CoA ligase (AMP-forming) (EC 6.2.1.16), encoded by Carnobacterium_maltaromaticum_A39_bc83__testmultiplegenomes.RAST.CDS.197.

Genes: Carnobacterium_maltaromaticum_A39_bc83__testmultiplegenomes.RAST.CDS.1001, Carnobacterium_maltaromaticum_A39_bc83__testmultiplegenomes.RAST.CDS.1000, Carnobacterium_maltaromaticum_A39_bc83__testmultiplegenomes.RAST.CDS.1250, Carnobacterium_maltaromaticum_A39_bc83__testmultiplegenomes.RAST.CDS.1387, Carnobacterium_maltaromaticum_A39_bc83__testmultiplegenomes.RAST.CDS.197